A KEGG organism pathway
Organism: Liquorilactobacillus nagelii (Prokaryotes > Bacteria > Bacilli > Liquorilactobacillus)
Derived from the reference map by orthology, which does not show that the pathway is active here.

Reaction sequence 1:
1. Oxaloacetate + Acetyl-CoA => Citrate. Citrate + CoA <=> Acetyl-CoA + H2O + Oxaloacetate (R00351, EC 2.3.3.1, 2.3.3.5). Catalysed by citrate synthase: BSQ50_08110.
2. Citrate => Isocitrate. Citrate <=> cis-Aconitate + H2O (R01325, EC 4.2.1.3). Catalysed by aconitate hydratase: BSQ50_08115. Then: Isocitrate <=> cis-Aconitate + H2O (R01900, EC 4.2.1.3). Catalysed by aconitate hydratase: BSQ50_08115. Alternatively: Citrate <=> Isocitrate (R01324, EC 4.2.1.3). Catalysed by aconitate hydratase: BSQ50_08115.
3. Isocitrate => 2-Oxoglutarate. Isocitrate + NADP+ <=> Oxalosuccinate + NADPH + H+ (R01899, EC 1.1.1.42). Catalysed by isocitrate dehydrogenase: BSQ50_08105. Then: Oxalosuccinate <=> 2-Oxoglutarate + CO2 (R00268, EC 1.1.1.42). Catalysed by isocitrate dehydrogenase: BSQ50_08105. Alternatively: Isocitrate + NADP+ <=> 2-Oxoglutarate + CO2 + NADPH + H+ (R00267, EC 1.1.1.42). Catalysed by isocitrate dehydrogenase: BSQ50_08105.

Reaction sequence 2:
1. L-Glutamate => N-Acetyl-L-glutamate. Acetyl-CoA + L-Glutamate <=> CoA + N-Acetyl-L-glutamate (R00259, EC 2.3.1.1). Catalysed by glutamate N-acetyltransferase / amino-acid N-acetyltransferase: BSQ50_10625.
2. N-Acetyl-L-glutamate => N-Acetyl-L-glutamate 5-phosphate. ATP + N-Acetyl-L-glutamate <=> ADP + N-Acetyl-L-glutamate 5-phosphate (R02649, EC 2.7.2.8). Catalysed by acetylglutamate kinase: BSQ50_10630.
3. N-Acetyl-L-glutamate 5-phosphate => N-Acetyl-L-glutamate 5-semialdehyde. N-Acetyl-L-glutamate 5-semialdehyde + Orthophosphate + NADP+ <=> N-Acetyl-L-glutamate 5-phosphate + NADPH + H+ (R03443, EC 1.2.1.38). Catalysed by N-acetyl-gamma-glutamyl-phosphate reductase: BSQ50_10620.
4. N-Acetyl-L-glutamate 5-semialdehyde => N-Acetylornithine. N-Acetylornithine + 2-Oxoglutarate <=> N-Acetyl-L-glutamate 5-semialdehyde + L-Glutamate (R02283, EC 2.6.1.11). Catalysed by acetylornithine/N-succinyldiaminopimelate aminotransferase: argD (BSQ50_10635).
5. N-Acetylornithine => L-Ornithine. N-Acetylornithine + L-Glutamate <=> L-Ornithine + N-Acetyl-L-glutamate (R02282, EC 2.3.1.35). Catalysed by glutamate N-acetyltransferase / amino-acid N-acetyltransferase: BSQ50_10625.

Reaction sequence 3:
1. 3-Methyl-2-oxobutanoic acid + Acetyl-CoA => alpha-Isopropylmalate. alpha-Isopropylmalate + CoA <=> Acetyl-CoA + 3-Methyl-2-oxobutanoic acid + H2O (R01213, EC 2.3.3.13). Catalysed by 2-isopropylmalate synthase: BSQ50_05865.
2. alpha-Isopropylmalate => (2R,3S)-3-Isopropylmalate. alpha-Isopropylmalate <=> 2-Isopropylmaleate + H2O (R03968, EC 4.2.1.33). Catalysed by 3-isopropylmalate/(R)-2-methylmalate dehydratase large subunit: BSQ50_00185; 3-isopropylmalate/(R)-2-methylmalate dehydratase small subunit: BSQ50_00180. Then: (2R,3S)-3-Isopropylmalate <=> 2-Isopropylmaleate + H2O (R04001, EC 4.2.1.33). Catalysed by 3-isopropylmalate/(R)-2-methylmalate dehydratase large subunit: BSQ50_00185; 3-isopropylmalate/(R)-2-methylmalate dehydratase small subunit: BSQ50_00180.
3. (2R,3S)-3-Isopropylmalate => 4-Methyl-2-oxopentanoate. (2R,3S)-3-Isopropylmalate + NAD+ <=> (2S)-2-Isopropyl-3-oxosuccinate + NADH + H+ (R04426, EC 1.1.1.85). Catalysed by 3-isopropylmalate dehydrogenase: BSQ50_00190. Then: 4-Methyl-2-oxopentanoate + CO2 <=> (2S)-2-Isopropyl-3-oxosuccinate (R01652). Non-enzymatic.

Reaction sequence 4:
1. Pyruvate + Thiamin diphosphate => 2-(alpha-Hydroxyethyl)thiamine diphosphate. Pyruvate + Thiamin diphosphate <=> 2-(alpha-Hydroxyethyl)thiamine diphosphate + CO2 (R00014, EC 1.2.4.1, 2.2.1.6). Catalysed by pyruvate dehydrogenase E1 component subunit alpha: BSQ50_00245; pyruvate dehydrogenase E1 component subunit beta: BSQ50_00250; acetolactate synthase I/II/III large subunit: BSQ50_00550, BSQ50_01140.
2. 2-(alpha-Hydroxyethyl)thiamine diphosphate + Enzyme N6-(lipoyl)lysine <=> [Dihydrolipoyllysine-residue acetyltransferase] S-acetyldihydrolipoyllysine + Thiamin diphosphate (R03270, EC 1.2.4.1). Catalysed by pyruvate dehydrogenase E1 component subunit alpha: BSQ50_00245; pyruvate dehydrogenase E1 component subunit beta: BSQ50_00250.
3. [Dihydrolipoyllysine-residue acetyltransferase] S-acetyldihydrolipoyllysine => Acetyl-CoA + Enzyme N6-(dihydrolipoyl)lysine. Acetyl-CoA + Enzyme N6-(dihydrolipoyl)lysine <=> CoA + [Dihydrolipoyllysine-residue acetyltransferase] S-acetyldihydrolipoyllysine (R02569, EC 2.3.1.12). Catalysed by pyruvate dehydrogenase E2 component (dihydrolipoyllysine-residue acetyltransferase): BSQ50_00255.
* Alternative to steps 1-3: Pyruvate => Acetyl-CoA. Pyruvate + CoA + NAD+ <=> Acetyl-CoA + CO2 + NADH + H+ (R00209, EC 1.2.1.104). Catalysed by pyruvate dehydrogenase E1 component subunit alpha: BSQ50_00245; pyruvate dehydrogenase E1 component subunit beta: BSQ50_00250; dihydrolipoyl dehydrogenase: BSQ50_00260; pyruvate dehydrogenase E2 component (dihydrolipoyllysine-residue acetyltransferase): BSQ50_00255. Alternatively: 2 Reduced ferredoxin + Acetyl-CoA + CO2 + 2 H+ <=> 2 Oxidized ferredoxin + Pyruvate + CoA (R01196, EC 1.2.7.1). Catalysed by pyruvate-ferredoxin/flavodoxin oxidoreductase: BSQ50_09430. Alternatively: Pyruvate + CoA + Oxidized flavodoxin <=> Acetyl-CoA + CO2 + Reduced flavodoxin (R10866, EC 1.2.8.1). Catalysed by pyruvate-ferredoxin/flavodoxin oxidoreductase: BSQ50_09430.
4. Enzyme N6-(dihydrolipoyl)lysine => Enzyme N6-(lipoyl)lysine. Enzyme N6-(dihydrolipoyl)lysine + NAD+ <=> Enzyme N6-(lipoyl)lysine + NADH + H+ (R07618, EC 1.8.1.4). Catalysed by dihydrolipoyl dehydrogenase: BSQ50_00260.

Reaction sequence 5 (genes listed for only part of it):
1. Pyruvate => (R)-2-Methylmalate. Reaction R07399. No gene is listed for this step.
2. (R)-2-Methylmalate => 2-Methylmaleate. (R)-2-Methylmalate <=> 2-Methylmaleate + H2O (R03896, EC 4.2.1.35). Catalysed by 3-isopropylmalate/(R)-2-methylmalate dehydratase large subunit: BSQ50_00185; 3-isopropylmalate/(R)-2-methylmalate dehydratase small subunit: BSQ50_00180.
3. 2-Methylmaleate => D-erythro-3-Methylmalate. 2-Methylmaleate + H2O <=> D-erythro-3-Methylmalate (R03898, EC 4.2.1.35). Catalysed by 3-isopropylmalate/(R)-2-methylmalate dehydratase large subunit: BSQ50_00185; 3-isopropylmalate/(R)-2-methylmalate dehydratase small subunit: BSQ50_00180.
4. D-erythro-3-Methylmalate => 2-Oxobutanoate. 2-Oxobutanoate + CO2 + NADH + H+ <=> D-erythro-3-Methylmalate + NAD+ (R00994, EC 1.1.1.85). Catalysed by 3-isopropylmalate dehydrogenase: BSQ50_00190.

Further reactions:
* Pyruvate => (S)-2-Acetolactate. (S)-2-Acetolactate + CO2 <=> 2 Pyruvate (R00226, EC 2.2.1.6). Catalysed by acetolactate synthase I/II/III large subunit: BSQ50_00550, BSQ50_01140.
* 3-Methyl-2-oxobutanoic acid <=> L-Valine. L-Valine + 2-Oxoglutarate <=> 3-Methyl-2-oxobutanoic acid + L-Glutamate (R01214, EC 2.6.1.42). Catalysed by branched-chain amino acid aminotransferase: BSQ50_08635.
* 2-Oxobutanoate => (S)-2-Aceto-2-hydroxybutanoate. Pyruvate + 2-Oxobutanoate <=> (S)-2-Aceto-2-hydroxybutanoate + CO2 (R08648, EC 2.2.1.6). Catalysed by acetolactate synthase I/II/III large subunit: BSQ50_00550, BSQ50_01140.
* (S)-3-Methyl-2-oxopentanoic acid <=> L-Isoleucine. L-Isoleucine + 2-Oxoglutarate <=> (S)-3-Methyl-2-oxopentanoic acid + L-Glutamate (R02199, EC 2.6.1.42). Catalysed by branched-chain amino acid aminotransferase: BSQ50_08635.
* L-Aspartate => 4-Phospho-L-aspartate. ATP + L-Aspartate <=> ADP + 4-Phospho-L-aspartate (R00480, EC 2.7.2.4). Catalysed by aspartate kinase: BSQ50_07140.
* 4-Phospho-L-aspartate => L-Aspartate 4-semialdehyde. L-Aspartate 4-semialdehyde + Orthophosphate + NADP+ <=> 4-Phospho-L-aspartate + NADPH + H+ (R02291, EC 1.2.1.11). Catalysed by aspartate-semialdehyde dehydrogenase: BSQ50_03395.
* 2-Oxoglutarate => Succinyl-CoA. 2-Oxoglutarate + CoA + NAD+ <=> Succinyl-CoA + CO2 + NADH + H+ (R08549, EC 1.2.1.105). Catalysed by dihydrolipoyl dehydrogenase: BSQ50_00260.
* 2-Oxoadipate => Glutaryl-CoA. 2-Oxoadipate + CoA + NAD+ <=> Glutaryl-CoA + CO2 + NADH + H+ (R01933, EC 1.2.1.-). Catalysed by dihydrolipoyl dehydrogenase: BSQ50_00260.
* 2-Oxoadipate <=> L-2-Aminoadipate. L-2-Aminoadipate + 2-Oxoglutarate <=> 2-Oxoadipate + L-Glutamate (R01939, EC 2.6.1.39). Catalysed by 2-aminoadipate transaminase: BSQ50_07635.
* (S)-2-Acetolactate => (R)-Acetoin. (S)-2-Acetolactate <=> (R)-Acetoin + CO2 (R02948, EC 4.1.1.5). Catalysed by acetolactate decarboxylase: BSQ50_10370.
* 3-Methyl-2-oxobutanoic acid => 2-Methylpropanoyl-CoA. 3-Methyl-2-oxobutanoic acid + CoA + NAD+ <=> 2-Methylpropanoyl-CoA + CO2 + NADH + H+ (R01210, EC 1.2.1.25). Catalysed by dihydrolipoyl dehydrogenase: BSQ50_00260.
* 2-Oxobutanoate <=> (S)-2-Aminobutanoate. (S)-2-Aminobutanoate + 2-Oxoglutarate <=> 2-Oxobutanoate + L-Glutamate (R10991, EC 2.6.1.42). Catalysed by branched-chain amino acid aminotransferase: BSQ50_08635.
* (S)-3-Methyl-2-oxopentanoic acid => (S)-2-Methylbutanoyl-CoA. (S)-3-Methyl-2-oxopentanoic acid + CoA + NAD+ <=> (S)-2-Methylbutanoyl-CoA + CO2 + NADH + H+ (R03171, EC 1.2.1.25). Catalysed by dihydrolipoyl dehydrogenase: BSQ50_00260.
* alpha-Isopropylmalate => (2R,3S)-3-Isopropylmalate. (2R,3S)-3-Isopropylmalate <=> alpha-Isopropylmalate (R10170, EC 4.2.1.33). Catalysed by 3-isopropylmalate/(R)-2-methylmalate dehydratase large subunit: BSQ50_00185; 3-isopropylmalate/(R)-2-methylmalate dehydratase small subunit: BSQ50_00180.
* (2R,3S)-3-Isopropylmalate => 4-Methyl-2-oxopentanoate. (2R,3S)-3-Isopropylmalate + NAD+ <=> 4-Methyl-2-oxopentanoate + CO2 + NADH + H+ (R10052, EC 1.1.1.85). Catalysed by 3-isopropylmalate dehydrogenase: BSQ50_00190.
* 4-Methyl-2-oxopentanoate <=> L-Leucine. L-Leucine + 2-Oxoglutarate <=> 4-Methyl-2-oxopentanoate + L-Glutamate (R01090, EC 2.6.1.42). Catalysed by branched-chain amino acid aminotransferase: BSQ50_08635.
* 4-Methyl-2-oxopentanoate => 3-Methylbutanoyl-CoA. 4-Methyl-2-oxopentanoate + CoA + NAD+ <=> 3-Methylbutanoyl-CoA + CO2 + NADH + H+ (R01651, EC 1.2.1.25). Catalysed by dihydrolipoyl dehydrogenase: BSQ50_00260.
* L-Alanine <=> Pyruvate. L-Alanine + Glyoxylate <=> Pyruvate + Glycine (R00369, EC 2.6.1.-). Catalysed by 2-aminoadipate transaminase: BSQ50_07635.
* 2-(2'-Methylthio)ethylmalic acid <=> 3-(2'-Methylthio)ethylmalic acid (R08620, EC 4.2.1.170). Catalysed by 3-isopropylmalate/(R)-2-methylmalate dehydratase large subunit: BSQ50_00185.
* Links 2-Oxo-5-methylthiopentanoic acid and Homomethionine. 2-Oxo-5-methylthiopentanoic acid + L-Amino acid <=> Homomethionine + 2-Oxo acid (R08622, EC 2.6.1.-). Catalysed by branched-chain amino acid aminotransferase: BSQ50_08635.
* 2-(3'-Methylthio)propylmalic acid <=> 3-(3'-Methylthio)propylmalic acid (R08624, EC 4.2.1.170). Catalysed by 3-isopropylmalate/(R)-2-methylmalate dehydratase large subunit: BSQ50_00185.
* Links 2-Oxo-6-methylthiohexanoic acid and Dihomomethionine. 2-Oxo-6-methylthiohexanoic acid + L-Amino acid <=> Dihomomethionine + 2-Oxo acid (R08626, EC 2.6.1.-). Catalysed by branched-chain amino acid aminotransferase: BSQ50_08635.
* 2-(4'-Methylthio)butylmalic acid <=> 3-(4'-Methylthio)butylmalic acid (R08628, EC 4.2.1.170). Catalysed by 3-isopropylmalate/(R)-2-methylmalate dehydratase large subunit: BSQ50_00185.
* 2-(5'-Methylthio)pentylmalic acid <=> 3-(5'-Methylthio)pentylmalic acid (R08634, EC 4.2.1.170). Catalysed by 3-isopropylmalate/(R)-2-methylmalate dehydratase large subunit: BSQ50_00185.
* 2-(6'-Methylthio)hexylmalic acid <=> 3-(6'-Methylthio)hexylmalic acid (R08641, EC 4.2.1.170). Catalysed by 3-isopropylmalate/(R)-2-methylmalate dehydratase large subunit: BSQ50_00185.
* 2-(7'-Methylthio)heptylmalic acid <=> 3-(7'-Methylthio)heptylmalic acid (R08645, EC 4.2.1.170). Catalysed by 3-isopropylmalate/(R)-2-methylmalate dehydratase large subunit: BSQ50_00185.

Name of this pathway: 2-Oxocarboxylic acid metabolism - Liquorilactobacillus nagelii
KEGG pathway lng01210
Class: Pathway map

Modules complete in this genome:
* Ornithine biosynthesis, glutamate => ornithine (M00028)
* Citrate cycle, first carbon oxidation, oxaloacetate => 2-oxoglutarate (M00010)
* Leucine biosynthesis, 2-oxoisovalerate => 2-oxoisocaproate (M00432)
* Pyruvate oxidation, pyruvate => acetyl-CoA (M00307)
